C_symbiosum (DriesClose/Validation-PaRMMoSaHN): chorismate biosynthesis from 3-dehydroquinate
Organism: an organism or community that the file does not name
6 reactions and 6 genes.

1. ATP:shikimate 3-phosphotransferase (rxn01739_c0), EC 2.7.1.71
   ATP + Shikimate → H+ + ADP + 3-phosphoshikimate  (cytosol)

2. Phosphoenolpyruvate:3-phosphoshikimate 5-O-(1-carboxyvinyl)-transferase (rxn02476_c0), EC 2.5.1.19
   Phosphoenolpyruvate + 3-phosphoshikimate ⇌ Phosphate + 5-O--1-Carboxyvinyl-3-phosphoshikimate  (cytosol)
   Genes: NOEMGP_00015 or NOEMGP_22625

3. 5-O-(1-Carboxyvinyl)-3-phosphoshikimate phosphate-lyase (chorismate-forming) (rxn01255_c0), EC 4.2.3.5, 4.6.1.4
   5-O--1-Carboxyvinyl-3-phosphoshikimate → Phosphate + Chorismate  (cytosol)
   Genes: NOEMGP_11950

4. Shikimate:NADP+ 3-oxidoreductase (rxn01740_c0), EC 1.1.1.25
   NADP + Shikimate ⇌ H+ + NADPH + 3-Dehydroshikimate  (cytosol)
   Genes: NOEMGP_13085

5. Shikimate:NADP+ 5-oxidoreductase (rxn01741_c0), EC 1.1.1.25
   NADP + Shikimate ⇌ H+ + NADPH + 5-Dehydroshikimate  (cytosol)
   Genes: NOEMGP_13085

6. 3-Dehydroquinate hydro-lyase (rxn02213_c0), EC 4.2.1.10
   5-Dehydroquinate → H2O + 3-Dehydroshikimate  (cytosol)
   Genes: NOEMGP_01315 or NOEMGP_12990

Genes: NOEMGP_11950, NOEMGP_13085, NOEMGP_01315, NOEMGP_12990, NOEMGP_00015, NOEMGP_22625